AGORA2 Streptococcus pneumoniae SP19 BS75: Urea cycle
Organism: Streptococcus pneumoniae SP19 BS75
4 reactions and 2 genes.

- L-Glutamate 5-semialdehyde => 1-Pyrroline-5-carboxylate + H2O + H+ in the cytosol. L-Glutamate 5-Semialdehyde Dehydratase (Spontaneous), no gene assigned. Rhea 28237; KEGG R03314; MetaNetX MNXR99897.
- Carbamoyl phosphate + Ornithine <=> L-citrulline + H+ + phosphate in the cytosol. ornithine carbamoyltransferase (EC 2.1.3.3), encoded by 406562.5.1405_21.peg. MetaNetX MNXR51003.
- H+ + Ornithine => CO2 + Putrescine in the cytosol. Ornithine Decarboxylase (EC 4.1.1.17), no gene assigned. Rhea 22967; KEGG R00670; MetaNetX MNXR102209.
- S-Adenosylmethioninamine + Putrescine => 5-Methylthioadenosine + H+ + Spermidine in the cytosol. Spermidine Synthase (EC 2.5.1.16), encoded by CGSSP19BS75_RS13700. KEGG R01920; MetaNetX MNXR95860.

Genes: 406562.5.1405_21.peg, CGSSP19BS75_RS13700